Clostridium_cellulosi_CS-4-4_SEED_model (LuisSoares/MMinte): Carbon fixation in photosynthetic organisms
Organism: [Clostridium] cellulosi
3 reactions and 19 genes.
The model file names no subsystems; reactions are grouped by the subsystem or pathway that their identifiers have in BiGG, VMH, KEGG or MetaCyc, so a group may be only a fragment of its pathway.

1. Sedoheptulose 1,7-bisphosphate D-glyceraldehyde-3-phosphate-lyase (rxn01334_c0), EC 4.1.2.-, 4.1.2.13
   Sedoheptulose 1,7-bisphosphate <=> Glycerone-phosphate + D-Erythrose4-phosphate  (cytosol_0)
   Genes: fig|1367212.3.peg.4610 or fig|1367212.3.peg.5370 or fig|1367212.3.peg.3072

2. D Fructose 6 phosphate D glyceraldehyde 3 phosphate glycolaldehyde transferase (rxn00785_c0), EC 2.2.1.1
   D-fructose-6-phosphate + Glyceraldehyde3-phosphate <=> D-Xylulose5-phosphate + D-Erythrose4-phosphate  (cytosol_0)
   Genes: (fig|1367212.3.peg.3272 or fig|1367212.3.peg.3385 or fig|1367212.3.peg.2331 or fig|1367212.3.peg.3182 or fig|1367212.3.peg.2224 or fig|1367212.3.peg.5371 or fig|1367212.3.peg.4519) or (fig|1367212.3.peg.2330 or fig|1367212.3.peg.3384 or fig|1367212.3.peg.5325 or fig|1367212.3.peg.3183 or fig|1367212.3.peg.2225 or fig|1367212.3.peg.3273 or fig|1367212.3.peg.4520)

3. Sedoheptulose 1,7-bisphosphate 1-phosphohydrolase (rxn01345_c0), EC 3.1.3.11, 3.1.3.37
   H2O + Sedoheptulose 1,7-bisphosphate => Phosphate + Sedoheptulose7-phosphate  (cytosol_0)
   Genes: fig|1367212.3.peg.864 or fig|1367212.3.peg.4318

Genes: fig|1367212.3.peg.4610, fig|1367212.3.peg.5370, fig|1367212.3.peg.3072, fig|1367212.3.peg.864, fig|1367212.3.peg.4318, fig|1367212.3.peg.3272, fig|1367212.3.peg.3385, fig|1367212.3.peg.2331, fig|1367212.3.peg.3182, fig|1367212.3.peg.2224, fig|1367212.3.peg.5371, fig|1367212.3.peg.4519, fig|1367212.3.peg.2330, fig|1367212.3.peg.3384, fig|1367212.3.peg.5325, fig|1367212.3.peg.3183, fig|1367212.3.peg.2225, fig|1367212.3.peg.3273, fig|1367212.3.peg.4520